AGORA2 Enterococcus faecalis D3: Propanoate metabolism
Organism: Enterococcus faecalis D3
4 reactions and 4 genes.

- Acetoacetate + ATP + Coenzyme A -> Acetoacetyl-CoA + AMP + Diphosphate in the cytosol. Acetoacetyl Coenzyme A:Acetate Coa-Transferase (EC 6.2.1.16), encoded by WMG_RS06075 and unknown gene. Rhea 16120; KEGG R01357; MetaNetX MNXR95136.
- 2-Oxobutanoate + Coenzyme A -> Formate + Propanoyl-CoA in the cytosol. 2-Oxobutanoate formate lyase (EC 2.3.1.54), encoded by WMG_RS12190. MetaNetX MNXR3938.
- hydrogenphosphate + Propanoyl-CoA -> Coenzyme A + Propanoyl phosphate in the cytosol. Phosphate acetyltransferase (EC 2.3.1.8), encoded by WMG_RS07745. MetaNetX MNXR4501.
- ADP + Propanoyl phosphate <-> ATP + Propionate in the cytosol. Propionate kinase (EC 2.7.2.1), encoded by WMG_RS13795. MetaNetX MNXR4375.